CDP-diacylglycerol biosynthesis III in Pseudomonas putida KT2440
Subsystem of RA8 (SystemsBioinformatics/pub-data), a genome-scale metabolic model of Pseudomonas putida KT2440. It holds 4 reactions and 5 genes.

1. glycerol-3-phosphate dehydrogenase, EC 1.1.1.94
   glycerone phosphate + NADH-P-OR-NOP + H+ => sn-glycerol 3-phosphate + NAD(P)+  (system)
   Genes: PP_4169

2. acyl phosphate synthase
   Acyl-[acyl-carrier protein] + phosphate => Acyl carrier protein + Acyl-Phosphates  (system)
   Genes: PP_1912

3. lysophosphatidate acyltransferase;1-acylglycerol-3-phosphate acyltransferase;acyl-[acp]:1-acyl-sn-glycerol-3-phosphate 2-O-acyltransferase;1-acyl-sn-gylcerol-3-phosphate acyl transferase, EC 2.3.1.51
   Acyl-[acyl-carrier protein] + ACYL-SN-GLYCEROL-3P => Acyl carrier protein + 1-acyl-2-hexadecenoyl-sn-glycero-3-phosphate  (system)
   Genes: PP_0058 or PP_1844

4. phosphatidate cytidylyltransferase;CDP-diacylglycerol synthase;CTP:phosphatidate cytidyltransferase, EC 2.7.7.41
   CTP + 1-acyl-2-hexadecenoyl-sn-glycero-3-phosphate + H+ => CDP-DAG + diphosphate  (system)
   Genes: PP_1596

Genes: PP_4169, PP_1912, PP_0058, PP_1844, PP_1596